AGORA2 Streptococcus pneumoniae 459 5: Aminosugar metabolism
Organism: Streptococcus pneumoniae 459 5
13 reactions and 18 genes.

1. N-Acetylneuraminate lyase (ACNML), EC 4.1.3.3
   N-acetylneuraminate → N-acetyl-D-mannosamine + Pyruvate  (cytosol)
   Genes: CGSSP4595_RS11155 or CGSSP4595_RS09020

2. N-Acetyl-D-Mannosamine Kinase (AMANK), EC 2.7.1.60
   N-acetyl-D-mannosamine + ATP → N-acetyl-D-mannosamine 6-phosphate(2-) + ADP + proton  (cytosol)
   Genes: CGSSP4595_RS11150 or CGSSP4595_RS08995 or CGSSP4595_RS13610

3. N-acetylmannosamine 6-phosphate epimerase (AMANAPEr), EC 5.1.3.9
   N-acetyl-D-mannosamine 6-phosphate(2-) ⇌ N-acetyl-D-glucosamine 6-phosphate(2-)  (cytosol)
   Genes: CGSSP4595_RS09025 or CGSSP4595_RS11190

4. N-Acetylglucosamine-6-Phosphate Deacetylase (AGDC), EC 3.5.1.25
   N-acetyl-D-glucosamine 6-phosphate(2-) + Water → Acetate + D-Glucosamine 6-phosphate  (cytosol)
   Genes: CGSSP4595_RS13120

5. Glucosamine-6-Phosphate Deaminase (G6PDA), EC 3.5.99.6
   D-Glucosamine 6-phosphate + Water → D-Fructose 6-phosphate + Ammonium  (cytosol)
   Genes: CGSSP4595_RS09760

6. Glutamine-Fructose-6-Phosphate Transaminase (GF6PTA), EC 2.6.1.16
   D-Fructose 6-phosphate + L-glutamine → D-Glucosamine 6-phosphate + L-glutamate  (cytosol)
   Genes: 497980.3.240.peg

7. Hexosaminidase (AHEXASE3), EC 3.2.1.52
   N,N-diacetylchitobiose + Water ⇌ 2 N-acetyl-D-glucosamine  (cytosol)
   Genes: CGSSP4595_RS03475

8. CMP Sialic Acid Synthase (CMPSAS), EC 2.7.7.43
   N-acetylneuraminate + CTP → CMP-N-acetyl-beta-neuraminate(2-) + Diphosphate  (cytosol)
   Genes: CGSSP4595_RS09925

9. UDP-N-Acetylglucosamine Diphosphorylase (UAGDP), EC 2.7.7.23
   N-Acetyl-D-glucosamine 1-phosphate + proton + UTP → Diphosphate + UDP-N-acetyl-alpha-D-glucosamine(2-)  (cytosol)
   Genes: 497980.3.900_5_4.peg

10. UDP-N-acetylglucosamine 2-epimerase (UAG2E), EC 5.1.3.14
   UDP-N-acetyl-alpha-D-glucosamine(2-) ⇌ UDP-N-acetyl-D-mannosamine  (cytosol)

11. beta-1,4-N-acetylmannosaminyltransferase (UACMAMAT), EC 2.4.1.187
   UDP-N-acetyl-D-mannosamine + Undecaprenyl diphospho N-acetyl-glucosamine ⇌ N-Acetyl-beta-D-mannosaminyl-1,4-N-acetyl-D- glucosaminyldiphosphoundecaprenol + proton + UDP  (cytosol)

12. UDP-N-Acetylglucosamine 4-Epimerase (UAG4E), EC 5.1.3.7
   UDP-N-acetyl-alpha-D-glucosamine(2-) ⇌ UDP-N-acetyl-D-galactosamine(2-)  (cytosol)
   Genes: CGSSP4595_RS12155 or CGSSP4595_RS10875 or CGSSP4595_RS11980

13. UDP-N-acetylglucosamine 1-carboxyvinyltransferase (EC 2.5.1.7) (UAGCVT_r)
   Phosphoenolpyruvate + UDP-N-acetyl-alpha-D-glucosamine(2-) ⇌ hydrogenphosphate + UDP-N-acetyl-3-O-(1-carboxyvinyl)-D-glucosamine  (cytosol)
   Genes: CGSSP4595_RS12640 or CGSSP4595_RS08005

Genes: CGSSP4595_RS11155, CGSSP4595_RS09020, CGSSP4595_RS13120, CGSSP4595_RS03475, CGSSP4595_RS09025, CGSSP4595_RS11190, CGSSP4595_RS11150, CGSSP4595_RS08995, CGSSP4595_RS13610, CGSSP4595_RS09925, CGSSP4595_RS09760, 497980.3.240.peg, CGSSP4595_RS12155, CGSSP4595_RS10875, CGSSP4595_RS11980, CGSSP4595_RS12640, CGSSP4595_RS08005, 497980.3.900_5_4.peg